Ubiquinone and other terpenoid-quinone biosynthesis in Candidatus Methanomassiliicoccus intestinalis (metagenomic species pangenome msp_0896)
Subsystem of Gut microbiome atlas model msp_0896, a genome-scale metabolic model of Candidatus Methanomassiliicoccus intestinalis (metagenomic species pangenome msp_0896). It holds 13 reactions.
The model file names no subsystems; reactions are grouped by the subsystem or pathway that their identifiers have in BiGG, VMH, KEGG or MetaCyc, so a group may be only a fragment of its pathway.

- 2-Oxoglutarate + L-Tyrosine <-> L-Glutamate + p-hydroxyphenylpyruvate in the cytosol. L-Tyrosine:2-oxoglutarate aminotransferase (EC 2.6.1.1, 2.6.1.1, 2.6.1.9, 2.6.1.5, 2.6.1.57, 2.6.1.9), no gene assigned.
- H+ + 3-Octaprenyl-4-hydroxybenzoate -> CO2 + 2-Octaprenylphenol in the cytosol. Octaprenyl-hydroxybenzoate decarboxylase (EC 4.1.1.-), no gene assigned.
- S-Adenosyl-L-methionine + 2-Octaprenyl-6-hydroxyphenol -> S-Adenosyl-homocysteine + H+ + 2-Octaprenyl-6-methoxyphenol in the cytosol. 2-octaprenyl-6-hydroxyphenol methylase (EC 2.1.1.64), no gene assigned.
- S-Adenosyl-L-methionine + 2-Octaprenyl-3-methyl-5-hydroxy-6-methoxy-1,4-benzoquinone <-> S-Adenosyl-homocysteine + Ubiquinone-8 in the cytosol. 3-demethylubiquinone-9 3-o-methyltransferase (EC 2.1.1.64), no gene assigned.
- S-Adenosyl-L-methionine + 3-Polyprenylcatechol <-> S-Adenosyl-homocysteine + 2-Polyprenyl-6-methoxyphenol in the cytosol. S-adenosyl-L-methionine:3-polyprenylcatechol 1-O-methyltransferase (EC 2.1.1.-), no gene assigned.
- S-Adenosyl-L-methionine + 2-Octaprenyl-6-methoxy-1,4-benzoquinone -> S-Adenosyl-homocysteine + H+ + 2-Octaprenyl-3-methyl-6-methoxy-1,4-benzoquinone in the cytosol. rxn03397 (EC 2.1.1.-), no gene assigned.
- 1-4-Dihydroxy-2-naphthoate + Phytyl diphosphate -> CO2 + PPi + H+ + Demethylphylloquinone in the cytosol. rxn04673 (EC 2.5.1.-), no gene assigned.
- S-Adenosyl-L-methionine + Demethylphylloquinone -> S-Adenosyl-homocysteine + H+ + Vitamin K1 in the cytosol. rxn04674 (EC 2.1.1.-), no gene assigned.
- S-Adenosyl-L-methionine + gamma-Tocopherol -> S-Adenosyl-homocysteine + H+ + Vitamin E in the cytosol. S-adenosyl-L-methionine:gamma-tocopherol 5-O-methyltransferase (EC 2.1.1.95), no gene assigned.
- S-Adenosyl-L-methionine + H+ + 2dmmq7 -> S-Adenosyl-homocysteine + mql7 in the cytosol. s-adenosylmethione:2-demethylmenaquinol methyltransferase (EC 2.1.1.-), no gene assigned.
- S-Adenosyl-L-methionine + delta-Tocopherol -> S-Adenosyl-homocysteine + H+ + beta-Tocopherol in the cytosol. rxn07335 (EC 2.1.1.95), no gene assigned.
- CO2 + 2-Polyprenylphenol <-> H+ + 4-Hydroxy-3-polyprenylbenzoate in the cytosol. rxn11642 (EC 4.1.1.-), no gene assigned.
- 2-Oxoglutarate + H+ + Isochorismate -> CO2 + 2-Succinyl-5-enolpyruvyl-6-hydroxy-3-cyclohexene-1-carboxylate in the cytosol. 2-succinyl-5-enolpyruvyl-6-hydroxy-3-cyclohexene-1-carboxylate (EC 2.2.1.9), no gene assigned.